Reactions with no subsystem in Ligilactobacillus aviarius (part 1 of 2)
Subsystem of Lactobacillus aviarius strain UMNLAv2 (Tjmoutinho/Lactobacillus), a genome-scale metabolic model of Ligilactobacillus aviarius. It holds 281 reactions and 174 genes.

reaction | equation | compartment | EC | gene rule | PMID
[Acyl-carrier-protein] acetyltransferase | CoA + Myristoyl-ACP <-> Myristoyl-CoA + ACP | cytosol | - | 1606__SBML_DOT4SBML_DOT__peg_._463 | -
stearyl-ACP:[acyl-carrier-protein] transferase | CoA + H+ + Octodecanoyl-ACP <-> strcoa + ACP | cytosol | 2.3.1.3 | 1606__SBML_DOT4SBML_DOT__peg_._463 | -
13-methyl-tetra-decanoyl-ACP:[acyl-carrier-protein] transferase | CoA + 2 H+ + 13-methyl-tetra-decanoyl-ACP <-> fa3coa + ACP | cytosol | 2.3.1.0 | 1606__SBML_DOT4SBML_DOT__peg_._463 | -
2-methylbutanoyl-CoA:[acyl-carrier-protein] transferase | 2-Methylbutyryl-CoA + ACP <-> CoA + H+ + 2-methylbutyryl-ACP | cytosol | 2.3.1.0 | 1606__SBML_DOT4SBML_DOT__peg_._463 | -
4-methyl-3-oxo-hexanoyl-ACP:malonyl-[acyl-carrier-protein] C-acyltransferase (decarboxylating) | Malonyl-acyl-carrierprotein- + 2-methylbutyryl-ACP -> CO2 + ACP + 4-methyl-3-oxo-hexanoyl-ACP | cytosol | 2.3.1.0 | (1606__SBML_DOT4SBML_DOT__peg_._331 or 1606__SBML_DOT4SBML_DOT__peg_._465) and 1606__SBML_DOT4SBML_DOT__peg_._461 | -
2-methylpropionyl-CoA:[acyl-carrier-protein] transferase | Isobutyryl-CoA + ACP <-> CoA + H+ + isobutyryl-ACP | cytosol | 2.3.1.0 | 1606__SBML_DOT4SBML_DOT__peg_._463 | -
2-methylpropionyl-ACP:malonyl-[acyl-carrier-protein] C-acyltransferase (decarboxylating) | Malonyl-acyl-carrierprotein- + isobutyryl-ACP -> CO2 + ACP + 4-methyl-3-oxo-pentanoyl-ACP | cytosol | 2.3.1.0 | (1606__SBML_DOT4SBML_DOT__peg_._331 or 1606__SBML_DOT4SBML_DOT__peg_._465) and 1606__SBML_DOT4SBML_DOT__peg_._461 | -
14-methyl-hexa-decanoyl-ACP:[acyl-carrier-protein] transferase | CoA + 2 H+ + 14-methyl-hexa-decanoyl-ACP <-> fa12coa + ACP | cytosol | 2.3.1.0 | 1606__SBML_DOT4SBML_DOT__peg_._463 | -
anteisoheptadecanoyl-1-acylglycerol-3-phosphate O-acyltransferase | fa12coa + 1-anteisoheptadecanoyl-sn-glycerol 3-phosphate -> CoA + H+ + 1,2-dianteisoheptadecanoyl-sn-glycerol 3-phosphate | cytosol | 2.3.1.51 | - | -
anteisoheptadecanoyl-phosphatidate cytidylyltransferase | CTP + 1,2-dianteisoheptadecanoyl-sn-glycerol 3-phosphate <-> PPi + H+ + CDP-1,2-dianteisoheptadecanoylglycerol | cytosol | 2.7.7.41 | 1606__SBML_DOT4SBML_DOT__peg_._255 | -
anteisoheptadecanoyl-CDPdiacylglycerol:sn-glycerol-3-phosphate 3-phosphatidyltransferase | Glycerol-3-phosphate + CDP-1,2-dianteisoheptadecanoylglycerol <-> CMP + Dianteisoheptadecanoylphosphatidylglycerophosphate | cytosol | 2.7.8.5 | 1606__SBML_DOT4SBML_DOT__peg_._1521 | -
anteisoheptadecanoyl-Phosphatidylglycerophosphate phosphohydrolase | H2O + Dianteisoheptadecanoylphosphatidylglycerophosphate -> Phosphate + H+ + Dianteisoheptadecanoylphosphatidylglycerol | cytosol | 3.1.3.27 | - | -
anteisoheptadecanoyl-cardiolipin synthase | 2 Dianteisoheptadecanoylphosphatidylglycerol -> Glycerol + Anteisoheptadecanoylcardiolipin (B. subtilis) | cytosol | - | - | -
Glycerophosphodiester phosphodiesterase (Glycerophosphoglycerol) | H2O + Glycerophosphoglycerol <-> H+ + Glycerol-3-phosphate + Glycerol | cytosol | 3.1.4.46 | 1606__SBML_DOT4SBML_DOT__peg_._1516 | -
isopentadecanoyl-CDPdiacylglycerol:sn-glycerol-3-phosphate 3-phosphatidyltransferase | Glycerol-3-phosphate + CDP-1,2-diisopentadecanoylglycerol <-> CMP + Diisopentadecanoylphosphatidylglycerophosphate | cytosol | 2.7.8.5 | 1606__SBML_DOT4SBML_DOT__peg_._1521 | -
Lysophospholipase L2 (2-acylglycerophosphotidate, n-C12:0) | H2O + 2-dodecanoyl-sn-glycerol 3-phosphate <-> 2 H+ + Glycerol-3-phosphate + ddca | cytosol | 3.1.1.5 | 1606__SBML_DOT4SBML_DOT__peg_._1232 | -
Lysophospholipase L1 (2-acylglycerophosphotidate, n-C12:0) (periplasm) | H2O + 1-dodecanoyl-sn-glycerol 3-phosphate <-> H+ + Glycerol-3-phosphate + ddca | cytosol | 3.1.1.5 | 1606__SBML_DOT4SBML_DOT__peg_._1232 | -
Lysophospholipase L2 (2-acylglycerophosphotidate, n-C18:1) | H2O + 2-octadec-11-enoyl-sn-glycerol 3-phosphate <-> 2 H+ + Glycerol-3-phosphate + octadecenoate | cytosol | 3.1.1.5 | 1606__SBML_DOT4SBML_DOT__peg_._1232 | -
Lysophospholipase L1 (2-acylglycerophosphotidate, n-C18:1) (periplasm) | H2O + 1-octadec-11-enoyl-sn-glycerol 3-phosphate <-> 2 H+ + Glycerol-3-phosphate + octadecenoate | cytosol | 3.1.1.5 | 1606__SBML_DOT4SBML_DOT__peg_._1232 | -
anteisopentadecanoyl-CDPdiacylglycerol:sn-glycerol-3-phosphate 3-phosphatidyltransferase | Glycerol-3-phosphate + CDP-1,2-dianteisopentadecanoylglycerol <-> CMP + Dianteisopentadecanoylphosphatidylglycerophosphate | cytosol | 2.7.8.5 | 1606__SBML_DOT4SBML_DOT__peg_._1521 | -
Lysophospholipase L1 (2-acylglycerophosphotidate, n-C16:0) (periplasm) | H2O + 1-hexadecanoyl-sn-glycerol 3-phosphate <-> 2 H+ + Glycerol-3-phosphate + Palmitate | cytosol | 3.1.1.5 | 1606__SBML_DOT4SBML_DOT__peg_._1232 | -
Phosphatidylglycerol synthase (n-C16:0) | Glycerol-3-phosphate + CDP-1,2-dihexadecanoylglycerol <-> CMP + Phosphatidylglycerophosphate dihexadecanoyl | cytosol | 2.7.8.5 | 1606__SBML_DOT4SBML_DOT__peg_._1521 | -
Phosphatidylglycerol synthase (n-C18:1) | Glycerol-3-phosphate + CDP-1,2-dioctadec-11-enoylglycerol <-> CMP + Phosphatidylglycerophosphate dioctadec-11-enoyl | cytosol | 2.7.8.5 | 1606__SBML_DOT4SBML_DOT__peg_._1521 | -
Lysophospholipase L2 (2-acylglycerophosphotidate, n-C18:0) | H2O + 2-octadecanoyl-sn-glycerol 3-phosphate <-> 2 H+ + Glycerol-3-phosphate + ocdca | cytosol | 3.1.1.5 | 1606__SBML_DOT4SBML_DOT__peg_._1232 | -
Lysophospholipase L1 (2-acylglycerophosphotidate, n-C18:0) (periplasm) | H2O + 1-octadecanoyl-sn-glycerol 3-phosphate <-> H+ + Glycerol-3-phosphate + ocdca | cytosol | 3.1.1.5 | 1606__SBML_DOT4SBML_DOT__peg_._1232 | -
isohexadecanoyl-CDPdiacylglycerol:sn-glycerol-3-phosphate 3-phosphatidyltransferase | Glycerol-3-phosphate + CDP-1,2-diisohexadecanoylglycerol <-> CMP + Diisohexadecanoylphosphatidylglycerophosphate | cytosol | 2.7.8.5 | 1606__SBML_DOT4SBML_DOT__peg_._1521 | -
Lysophospholipase L2 (2-acylglycerophosphotidate, n-C16:1) | H2O + 2-hexadec-9-enoyl-sn-glycerol 3-phosphate <-> 2 H+ + Glycerol-3-phosphate + hexadecenoate | cytosol | 3.1.1.5 | 1606__SBML_DOT4SBML_DOT__peg_._1232 | -
Phosphatidylglycerol synthase (n-C18:0) | Glycerol-3-phosphate + CDP-1,2-dioctadecanoylglycerol <-> CMP + Phosphatidylglycerophosphate dioctadecanoyl | cytosol | 2.7.8.5 | 1606__SBML_DOT4SBML_DOT__peg_._1521 | -
Lysophospholipase L2 (2-acylglycerophosphotidate, n-C16:0) | H2O + 2-hexadecanoyl-sn-glycerol 3-phosphate <-> 2 H+ + Glycerol-3-phosphate + Palmitate | cytosol | 3.1.1.5 | 1606__SBML_DOT4SBML_DOT__peg_._1232 | -
Phosphatidylglycerol synthase (n-C14:1) | Glycerol-3-phosphate + CDP-1,2-ditetradec-7-enoylglycerol <-> CMP + Phosphatidylglycerophosphate ditetradec-7-enoyl | cytosol | 2.7.8.5 | 1606__SBML_DOT4SBML_DOT__peg_._1521 | -
Lysophospholipase L2 (2-acylglycerophosphotidate, n-C14:0) | H2O + 2-tetradecanoyl-sn-glycerol 3-phosphate <-> 2 H+ + Glycerol-3-phosphate + Myristic acid | cytosol | 3.1.1.5 | 1606__SBML_DOT4SBML_DOT__peg_._1232 | -
Phosphatidylglycerol synthase (n-C14:0) | Glycerol-3-phosphate + CDP-1,2-ditetradecanoylglycerol <-> CMP + Phosphatidylglycerophosphate ditetradecanoyl | cytosol | 2.7.8.5 | 1606__SBML_DOT4SBML_DOT__peg_._1521 | -
isoheptadecanoyl-CDPdiacylglycerol:sn-glycerol-3-phosphate 3-phosphatidyltransferase | Glycerol-3-phosphate + CDP-1,2-diisoheptadecanoylglycerol <-> CMP + Diisoheptadecanoylphosphatidylglycerophosphate | cytosol | 2.7.8.5 | 1606__SBML_DOT4SBML_DOT__peg_._1521 | -
isoheptadecanoyl-Phosphatidylglycerophosphate phosphohydrolase | H2O + Diisoheptadecanoylphosphatidylglycerophosphate -> Phosphate + H+ + Diisoheptadecanoylphosphatidylglycerol | cytosol | 3.1.3.27 | - | -
isoheptadecanoyl-cardiolipin synthase | 2 Diisoheptadecanoylphosphatidylglycerol -> Glycerol + Isoheptadecanoylcardiolipin (B. subtilis) | cytosol | - | - | -
GramPositiveBiomass auto biomass | 41.2914 ATP + 0.00793966 NAD + 0.00793966 NADP + 0.00793966 CoA + 0.00793966 FAD + 0.00793966 Pyridoxal phosphate + 0.00793966 S-Adenosyl-L-methionine + 0.261005 L-Glutamate + 0.00793966 Heme + 0.00793966 Mn2+ + 0.409331 Glycine + 0.00793966 Zn2+ + 0.267561 L-Alanine + 0.0424026 GTP + 0.323695 L-Lysine + 0.148326 L-Aspartate + 0.00793966 GSH + 0.00793966 Sulfate + 0.193398 L-Arginine + 0.0261242 CTP + 0.261005 L-Glutamine + 0.216753 L-Serine + 0.00793966 TPP + 0.00793966 Cu2+ + 0.113498 L-Methionine + 0.0282247 UTP + 0.00793966 Ca2+ + 0.0544956 L-Tryptophan + 0.176189 L-Phenylalanine + 41.257 H+ + 0.11104 L-Tyrosine + 0.056954 L-Cysteine + 0.00793966 Tetrahydrofolate + 0.00793966 Cl- + 0.34746 L-Leucine + 0.0160585 dATP + 0.00793966 Putrescine + 0.0819482 L-Histidine + 0.161028 L-Proline + 0.148326 L-Asparagine + 0.00793966 Co2+ + 0.307716 L-Valine + 0.186842 L-Threonine + 0.00793966 Calomide + 0.00793966 10-Formyltetrahydrofolate + 0.00793966 K+ + 0.00793966 Riboflavin + 0.0108176 dGTP + 0.00793966 Mg + 0.00793966 Spermidine + 0.270429 L-Isoleucine + 0.00793966 5-Methyltetrahydrofolate + 0.0108176 dCTP + 0.0160585 TTP + 0.00793966 Siroheme + 0.00180606 Bactoprenyl diphosphate + 0.00793966 Fe2+ + 0.00793966 fe3 + 0.00180606 tcam + 0.00793966 ACP + 0.00793966 2-Demethylmenaquinone 8 + 0.00793966 Menaquinone 8 + 0.00858713 phosphatidylethanolamine dioctadecanoyl + 0.00858713 Phosphatidylglycerol dioctadecanoyl + 0.00793966 Ubiquinone-8 + 0.00180606 Peptidoglycan polymer (n subunits) + 0.00180606 glycerol teichoic acid (n=45), linked, unsubstituted + 0.00180606 glycerol teichoic acid (n=45), linked, D-ala substituted + 0.00180606 glycerol teichoic acid (n=45), linked, glucose substituted + 0.00858713 Diisoheptadecanoylphosphatidylethanolamine + 0.00858713 Dianteisoheptadecanoylphosphatidylethanolamine + 0.00858713 Diisoheptadecanoylphosphatidylglycerol + 0.00858713 Dianteisoheptadecanoylphosphatidylglycerol + 0.00180606 Stearoyllipoteichoic acid (n=24), linked, unsubstituted + 0.00180606 Isoheptadecanoyllipoteichoic acid (n=24), linked, unsubstituted + 0.00180606 Anteisoheptadecanoyllipoteichoic acid (n=24), linked, unsubstituted + 0.00180606 Stearoyllipoteichoic acid (n=24), linked, glucose substituted + 0.00180606 Isoheptadecanoyllipoteichoic acid (n=24), linked, glucose substituted + 0.00180606 Anteisoheptadecanoyllipoteichoic acid (n=24), linked, glucose substituted + 0.00180606 Stearoyllipoteichoic acid (n=24), linked, N-acetyl-D-glucosamine + 0.00180606 Isoheptadecanoyllipoteichoic acid (n=24), linked, N-acetyl-D-glucosamine + 0.00180606 Anteisoheptadecanoyllipoteichoic acid (n=24), linked, N-acetyl-D-glucosamine + 0.00180606 Stearoyllipoteichoic acid (n=24), linked, D-alanine substituted + 0.00180606 Isoheptadecanoyllipoteichoic acid (n=24), linked, D-alanine substituted + 0.00180606 Anteisoheptadecanoyllipoteichoic acid (n=24), linked, D-alanine substituted + 0.00858713 Stearoylcardiolipin (B. subtilis) + 0.00858713 Isoheptadecanoylcardiolipin (B. subtilis) + 0.00858713 Anteisoheptadecanoylcardiolipin (B. subtilis) + Protein biosynthesis + DNA replication + RNA transcription -> 45.354 H2O + 41.257 ADP + 41.2491 Phosphate + 0.184898 PPi + 0.00793966 Dimethylbenzimidazole + 0.00793966 Cobinamide + Biomass + 0.00793966 apo-ACP + 0.00722423 Peptidoglycan polymer (n-1 subunits) | cytosol | - | - | -
Peptidoglycan subunit synthesis | Undecaprenyl-diphospho-N-acetylmuramoyl--N-acetylglucosamine-L-ala-D-glu-meso-2-6-diaminopimeloyl-D-ala-D-ala + Peptidoglycan polymer (n-1 subunits) <-> Bactoprenyl diphosphate + Peptidoglycan polymer (n subunits) | cytosol | - | 1606__SBML_DOT4SBML_DOT__peg_._156 or 1606__SBML_DOT4SBML_DOT__peg_._386 | -
Teichoic acid (unsubstituted) export | Prenol-45n teichoic acid + Peptidoglycan polymer (n-1 subunits) -> H+ + Undecaprenylphosphate + glycerol teichoic acid (n=45), linked, unsubstituted | cytosol | 3.6.3.40 | - | -
Teichoic acid (D-alanine substituted) export | Prenol-45n teichoic acid-alanine substituted + Peptidoglycan polymer (n-1 subunits) -> H+ + Undecaprenylphosphate + glycerol teichoic acid (n=45), linked, D-ala substituted | cytosol | 3.6.3.40 | - | -
Teichoic acid (glucose substituted) export | Prenol-45n teichoic acid-glucose substituted + Peptidoglycan polymer (n-1 subunits) -> H+ + Undecaprenylphosphate + glycerol teichoic acid (n=45), linked, glucose substituted | cytosol | 3.6.3.40 | - | -
Lysophospholipase L1 (2-acylglycerophosphotidate, n-C16:1) (periplasm) | H2O + 1-hexadec-9-enoyl-sn-glycerol 3-phosphate <-> 2 H+ + Glycerol-3-phosphate + hexadecenoate | cytosol | 3.1.1.5 | 1606__SBML_DOT4SBML_DOT__peg_._1232 | -
isotetradecanoyl-CDPdiacylglycerol:sn-glycerol-3-phosphate 3-phosphatidyltransferase | Glycerol-3-phosphate + CDP-1,2-diisotetradecanoylglycerol <-> CMP + Diisotetradecanoylphosphatidylglycerophosphate | cytosol | 2.7.8.5 | 1606__SBML_DOT4SBML_DOT__peg_._1521 | -
Lysophospholipase L1 (2-acylglycerophosphotidate, n-C14:0) (periplasm) | H2O + 1-tetradecanoyl-sn-glycerol 3-phosphate <-> H+ + Glycerol-3-phosphate + Myristic acid | cytosol | 3.1.1.5 | 1606__SBML_DOT4SBML_DOT__peg_._1232 | -
Phosphatidylglycerol synthase (n-C12:0) | Glycerol-3-phosphate + CDP-1,2-didodecanoylglycerol <-> CMP + Phosphatidylglycerophosphate didodecanoyl | cytosol | 2.7.8.5 | 1606__SBML_DOT4SBML_DOT__peg_._1521 | -
Phosphatidylglycerol synthase (n-C16:1) | Glycerol-3-phosphate + CDP-1,2-dihexadec-9-enoylglycerol <-> CMP + Phosphatidylglycerophosphate dihexadec-9-enoyl | cytosol | 2.7.8.5 | 1606__SBML_DOT4SBML_DOT__peg_._1521 | -
anteisoheptadecanoyl-glycerol-3-phosphate O-acyltransferase | Glycerol-3-phosphate + fa12coa -> CoA + 1-anteisoheptadecanoyl-sn-glycerol 3-phosphate | cytosol | 2.3.1.15 | - | -
isoheptadecanoyl-glycerol-3-phosphate O-acyltransferase | Glycerol-3-phosphate + fa11coa -> CoA + 1-isoheptadecanoyl-sn-glycerol 3-phosphate | cytosol | 2.3.1.15 | - | -
isoheptadecanoyl-1-acylglycerol-3-phosphate O-acyltransferase | fa11coa + 1-isoheptadecanoyl-sn-glycerol 3-phosphate -> CoA + H+ + 1,2-diisoheptadecanoyl-sn-glycerol 3-phosphate | cytosol | 2.3.1.51 | - | -
isoheptadecanoyl-phosphatidate cytidylyltransferase | CTP + 1,2-diisoheptadecanoyl-sn-glycerol 3-phosphate <-> PPi + H+ + CDP-1,2-diisoheptadecanoylglycerol | cytosol | 2.7.7.41 | 1606__SBML_DOT4SBML_DOT__peg_._255 | -
isoheptadecanoyl-CDPdiacylglycerol-serine O-phosphatidyltransferase | L-Serine + CDP-1,2-diisoheptadecanoylglycerol -> CMP + 2 H+ + Diisoheptadecanoylphosphatidylserine | cytosol | 2.7.8.8 | - | -
isoheptadecanoyl-phosphatidylserine decarboxylase | 2 H+ + Diisoheptadecanoylphosphatidylserine -> CO2 + Diisoheptadecanoylphosphatidylethanolamine | cytosol | 4.1.1.65 | - | -
isoheptadecanoyl-phosphatidic acid phosphatase | H2O + 1,2-diisoheptadecanoyl-sn-glycerol 3-phosphate -> Phosphate + H+ + 1,2-Diisoheptadecanoyl-sn-glycerol | cytosol | 3.1.3.4 | - | -
isoheptadecanoyl-UDP-glucosyltransferase (monoglucosyl) | UDP-glucose + 1,2-Diisoheptadecanoyl-sn-glycerol -> UDP + Monoglucosyl-1,2 diisoheptadecanoylglycerol | cytosol | - | - | -
isoheptadecanoyl-UDP-glucosyltransferase (diglucosyl) | UDP-glucose + Monoglucosyl-1,2 diisoheptadecanoylglycerol -> UDP + Diglucosyl-1,2 diisoheptadecanoylglycerol | cytosol | - | - | -
isoheptadecanoyl-lipoteichoic acid synthesis (n=24), linked, unsubstituted | 24 CDPglycerol + Diglucosyl-1,2 diisoheptadecanoylglycerol -> 24 CMP + 24 H+ + Isoheptadecanoyllipoteichoic acid (n=24), linked, unsubstituted | cytosol | 2.7.8.12 | - | -
isoheptadecanoyl-lipoteichoic acid synthesis (n=24), unlinked, D-alanine substituted | 24 ATP + 24 D-Alanine + Isoheptadecanoyllipoteichoic acid (n=24), linked, unsubstituted -> 24 PPi + 24 AMP + 48 H+ + Isoheptadecanoyllipoteichoic acid (n=24), linked, D-alanine substituted | cytosol | - | 1606__SBML_DOT4SBML_DOT__peg_._206 | -
isoheptadecanoyl-lipoteichoic acid synthesis (n=24), linked, glucose substituted | 24 UDP-glucose + Isoheptadecanoyllipoteichoic acid (n=24), linked, unsubstituted -> 24 UDP + Isoheptadecanoyllipoteichoic acid (n=24), linked, glucose substituted | cytosol | 2.4.1.52 | - | -
isoheptadecanoyl-lipoteichoic acid synthesis (n=24), linked, N-acetylglucosamine substituted | 24 UDP-N-acetylglucosamine + Isoheptadecanoyllipoteichoic acid (n=24), linked, unsubstituted -> 24 UDP + Isoheptadecanoyllipoteichoic acid (n=24), linked, N-acetyl-D-glucosamine | cytosol | 2.7.8.- | - | -
Lysophospholipase L2 (2-acylglycerophosphoethanolamine, n-C14:0) | H2O + 2-Acyl-sn-glycero-3-phosphoethanolamine tetradecanoyl <-> H+ + Glycerophosphoethanolamine + Myristic acid | cytosol | 3.1.1.5 | 1606__SBML_DOT4SBML_DOT__peg_._1232 | -
Lysophospholipase L1 (2-acylglycerophosphoethanolamine, n-C16:1) (periplasm) | H2O + 1-Acyl-sn-glycero-3-phosphoethanolamine hexadec-9-enoyl <-> H+ + Glycerophosphoethanolamine + hexadecenoate | cytosol | 3.1.1.5 | 1606__SBML_DOT4SBML_DOT__peg_._1232 | -
Lysophospholipase L2 (2-acylglycerophosphoethanolamine, n-C12:0) | H2O + 2-Acyl-sn-glycero-3-phosphoethanolamine dodecanoyl <-> H+ + Glycerophosphoethanolamine + ddca | cytosol | 3.1.1.5 | 1606__SBML_DOT4SBML_DOT__peg_._1232 | -
Lysophospholipase L1 (2-acylglycerophosphoethanolamine, n-C18:1) (periplasm) | H2O + L-2-Lysophosphatidylethanolamine <-> H+ + Glycerophosphoethanolamine + octadecenoate | cytosol | 3.1.1.5 | 1606__SBML_DOT4SBML_DOT__peg_._1232 | -
Lysophospholipase L2 (2-acylglycerophosphoethanolamine, n-C16:0) | H2O + 2-Acyl-sn-glycero-3-phosphoethanolamine (n-C16:0) <-> H+ + Palmitate + Glycerophosphoethanolamine | cytosol | 3.1.1.5 | 1606__SBML_DOT4SBML_DOT__peg_._1232 | -
Lysophospholipase L1 (2-acylglycerophosphoglycerol, n-C16:0) (periplasm) | H2O + 1-Acyl-sn-glycero-3-phosphoglycerol hexadecanoyl <-> H+ + Palmitate + Glycerophosphoglycerol | cytosol | 3.1.1.5 | 1606__SBML_DOT4SBML_DOT__peg_._1232 | -
Lysophospholipase L2 (2-acylglycerophosphoglycerol, n-C16:0) | H2O + 2-Acyl-sn-glycero-3-phosphoglycerol hexadecanoyl <-> H+ + Palmitate + Glycerophosphoglycerol | cytosol | 3.1.1.5 | 1606__SBML_DOT4SBML_DOT__peg_._1232 | -
Lysophospholipase L1 (2-acylglycerophosphoethanolamine, n-C16:0) (periplasm) | H2O + 1-Acyl-sn-glycero-3-phosphoethanolamine hexadecanoyl <-> H+ + Palmitate + Glycerophosphoethanolamine | cytosol | 3.1.1.5 | 1606__SBML_DOT4SBML_DOT__peg_._1232 | -
Lysophospholipase L2 (2-acylglycerophosphoethanolamine, n-C18:1) | H2O + 2-Acyl-sn-glycero-3-phosphoethanolamine octadec-11-enoyl <-> H+ + Glycerophosphoethanolamine + octadecenoate | cytosol | 3.1.1.5 | 1606__SBML_DOT4SBML_DOT__peg_._1232 | -
Lysophospholipase L2 (2-acylglycerophosphoethanolamine, n-C18:0) | H2O + 2-Acyl-sn-glycero-3-phosphoethanolamine (n-C18:0) <-> H+ + Glycerophosphoethanolamine + ocdca | cytosol | 3.1.1.5 | 1606__SBML_DOT4SBML_DOT__peg_._1232 | -
Lysophospholipase L1 (2-acylglycerophosphoethanolamine, n-C14:0) (periplasm) | H2O + 1-Acyl-sn-glycero-3-phosphoethanolamine tetradecanoyl <-> H+ + Glycerophosphoethanolamine + Myristic acid | cytosol | 3.1.1.5 | 1606__SBML_DOT4SBML_DOT__peg_._1232 | -
Lysophospholipase L1 (2-acylglycerophosphoethanolamine, n-C12:0) (periplasm) | H2O + 1-Acyl-sn-glycero-3-phosphoethanolamine dodecanoyl <-> H+ + Glycerophosphoethanolamine + ddca | cytosol | 3.1.1.5 | 1606__SBML_DOT4SBML_DOT__peg_._1232 | -
Lysophospholipase L1 (2-acylglycerophosphoethanolamine, n-C14:1) (periplasm) | H2O + 1-Acyl-sn-glycero-3-phosphoethanolamine tetradec-7-enoyl <-> H+ + Glycerophosphoethanolamine + tetradecenoate | cytosol | 3.1.1.5 | 1606__SBML_DOT4SBML_DOT__peg_._1232 | -
Lysophospholipase L2 (2-acylglycerophosphoethanolamine, n-C16:1) | H2O + 2-Acyl-sn-glycero-3-phosphoethanolamine hexadec-9-enoyl <-> H+ + Glycerophosphoethanolamine + hexadecenoate | cytosol | 3.1.1.5 | 1606__SBML_DOT4SBML_DOT__peg_._1232 | -
Lysophospholipase L1 (2-acylglycerophosphoglycerol, n-C16:1) (periplasm) | H2O + 1-Acyl-sn-glycero-3-phosphoglycerol hexadec-9-enoyl <-> H+ + Glycerophosphoglycerol + hexadecenoate | cytosol | 3.1.1.5 | 1606__SBML_DOT4SBML_DOT__peg_._1232 | -
Lysophospholipase L2 (2-acylglycerophosphoglycerol, n-C12:0) | H2O + 2-Acyl-sn-glycero-3-phosphoglycerol dodecanoyl <-> H+ + ddca + Glycerophosphoglycerol | cytosol | 3.1.1.5 | 1606__SBML_DOT4SBML_DOT__peg_._1232 | -
Lysophospholipase L1 (2-acylglycerophosphoglycerol, n-C12:0) (periplasm) | H2O + 1-Acyl-sn-glycero-3-phosphoglycerol dodecanoyl <-> H+ + ddca + Glycerophosphoglycerol | cytosol | 3.1.1.5 | 1606__SBML_DOT4SBML_DOT__peg_._1232 | -
Lysophospholipase L1 (2-acylglycerophosphoglycerol, n-C18:0) (periplasm) | H2O + 1-Acyl-sn-glycero-3-phosphoglycerol octadecanoyl <-> H+ + ocdca + Glycerophosphoglycerol | cytosol | 3.1.1.5 | 1606__SBML_DOT4SBML_DOT__peg_._1232 | -
Lysophospholipase L2 (2-acylglycerophosphoglycerol, n-C18:0) | H2O + 2-Acyl-sn-glycero-3-phosphoglycerol octadecanoyl <-> H+ + ocdca + Glycerophosphoglycerol | cytosol | 3.1.1.5 | 1606__SBML_DOT4SBML_DOT__peg_._1232 | -
Phospholipase A2 (phosphatidylglycerol, n-C18:0) (periplasm) | H+ + ocdca + 1-Acyl-sn-glycero-3-phosphoglycerol octadecanoyl -> H2O + Phosphatidylglycerol dioctadecanoyl | cytosol | 3.1.1.4 | - | -
stearoyl-cardiolipin synthase | 2 Phosphatidylglycerol dioctadecanoyl -> Glycerol + Stearoylcardiolipin (B. subtilis) | cytosol | - | - | -
Phospholipase A1 (phosphatidylethanolamine, n-C18:0) (periplasm) | H+ + ocdca + 2-Acyl-sn-glycero-3-phosphoethanolamine (n-C18:0) -> H2O + phosphatidylethanolamine dioctadecanoyl | cytosol | 3.1.1.32 | - | -
Phospholipase A1 (phosphatidate, n-C18:0) (periplasm) | H+ + ocdca + 2-octadecanoyl-sn-glycerol 3-phosphate -> H2O + 1,2-dioctadecanoyl-sn-glycerol 3-phosphate | cytosol | 3.1.1.32 | - | -
CDP-diacylglycerol synthetase (n-C18:0) | CTP + 1,2-dioctadecanoyl-sn-glycerol 3-phosphate <-> PPi + H+ + CDP-1,2-dioctadecanoylglycerol | cytosol | 2.7.7.41 | 1606__SBML_DOT4SBML_DOT__peg_._255 | -
Phosphatidate phosphatase (n-C18:0) | H2O + 1,2-dioctadecanoyl-sn-glycerol 3-phosphate -> Phosphate + H+ + 1,2-Diacyl-sn-glycerol dioctadecanoyl | cytosol | 3.1.3.4 | - | -
stearoyl-UDP-glucosyltransferase (monoglucosyl) | UDP-glucose + 1,2-Diacyl-sn-glycerol dioctadecanoyl -> UDP + Monoglucosyl-1,2 distearoylglycerol | cytosol | - | - | -
stearoyl-UDP-glucosyltransferase (diglucosyl) | UDP-glucose + Monoglucosyl-1,2 distearoylglycerol -> UDP + Diglucosyl-1,2 distearoylglycerol | cytosol | - | - | -
stearoyl-lipoteichoic acid synthesis (n=24), linked, unsubstituted | 24 CDPglycerol + Diglucosyl-1,2 distearoylglycerol -> 24 CMP + 24 H+ + Stearoyllipoteichoic acid (n=24), linked, unsubstituted | cytosol | 2.7.8.12 | - | -
stearoyl-lipoteichoic acid synthesis (n=24), unlinked, D-alanine substituted | 24 ATP + 24 D-Alanine + Stearoyllipoteichoic acid (n=24), linked, unsubstituted -> 24 PPi + 24 AMP + 48 H+ + Stearoyllipoteichoic acid (n=24), linked, D-alanine substituted | cytosol | - | 1606__SBML_DOT4SBML_DOT__peg_._206 | -
stearoyl-lipoteichoic acid synthesis (n=24), linked, N-acetylglucosamine substituted | 24 UDP-N-acetylglucosamine + Stearoyllipoteichoic acid (n=24), linked, unsubstituted -> 24 UDP + Stearoyllipoteichoic acid (n=24), linked, N-acetyl-D-glucosamine | cytosol | 2.7.8.- | - | -
stearoyl-lipoteichoic acid synthesis (n=24), linked, glucose substituted | 24 UDP-glucose + Stearoyllipoteichoic acid (n=24), linked, unsubstituted -> 24 UDP + Stearoyllipoteichoic acid (n=24), linked, glucose substituted | cytosol | 2.4.1.52 | - | -
Lysophospholipase L1 (2-acylglycerophosphoglycerol, n-C14:1) (periplasm) | H2O + 1-Acyl-sn-glycero-3-phosphoglycerol tetradec-7-enoyl <-> H+ + Glycerophosphoglycerol + tetradecenoate | cytosol | 3.1.1.5 | 1606__SBML_DOT4SBML_DOT__peg_._1232 | -
Lysophospholipase L2 (2-acylglycerophosphoglycerol, n-C14:0) | H2O + 2-Acyl-sn-glycero-3-phosphoglycerol tetradecanoyl <-> H+ + Glycerophosphoglycerol + Myristic acid | cytosol | 3.1.1.5 | 1606__SBML_DOT4SBML_DOT__peg_._1232 | -
Lysophospholipase L2 (2-acylglycerophosphoglycerol, n-C18:1) | H2O + 2-Acyl-sn-glycero-3-phosphoglycerol octadec-11-enoyl <-> H+ + Glycerophosphoglycerol + octadecenoate | cytosol | 3.1.1.5 | 1606__SBML_DOT4SBML_DOT__peg_._1232 | -
Lysophospholipase L1 (2-acylglycerophosphoglycerol, n-C14:0) (periplasm) | H2O + 1-Acyl-sn-glycero-3-phosphoglycerol tetradecanoyl <-> H+ + Glycerophosphoglycerol + Myristic acid | cytosol | 3.1.1.5 | 1606__SBML_DOT4SBML_DOT__peg_._1232 | -
Lysophospholipase L1 (2-acylglycerophosphoglycerol, n-C18:1) (periplasm) | H2O + 1-Acyl-sn-glycero-3-phosphoglycerol octadec-11-enoyl <-> H+ + Glycerophosphoglycerol + octadecenoate | cytosol | 3.1.1.5 | 1606__SBML_DOT4SBML_DOT__peg_._1232 | -
Lysophospholipase L2 (2-acylglycerophosphoglycerol, n-C16:1) | H2O + 2-Acyl-sn-glycero-3-phosphoglycerol hexadec-9-enoyl <-> H+ + Glycerophosphoglycerol + hexadecenoate | cytosol | 3.1.1.5 | 1606__SBML_DOT4SBML_DOT__peg_._1232 | -
anteisoheptadecanoyl-CDPdiacylglycerol-serine O-phosphatidyltransferase | L-Serine + CDP-1,2-dianteisoheptadecanoylglycerol -> CMP + 2 H+ + Dianteisoheptadecanoylphosphatidylserine | cytosol | 2.7.8.8 | - | -
anteisoheptadecanoyl-phosphatidylserine decarboxylase | 2 H+ + Dianteisoheptadecanoylphosphatidylserine -> CO2 + Dianteisoheptadecanoylphosphatidylethanolamine | cytosol | 4.1.1.65 | - | -
anteisoheptadecanoyl-phosphatidic acid phosphatase | H2O + 1,2-dianteisoheptadecanoyl-sn-glycerol 3-phosphate -> Phosphate + H+ + 1,2-Dianteisoheptadecanoyl-sn-glycerol | cytosol | 3.1.3.4 | - | -
anteisoheptadecanoyl-UDP-glucosyltransferase (monoglucosyl) | UDP-glucose + 1,2-Dianteisoheptadecanoyl-sn-glycerol -> UDP + Monoglucosyl-1,2 dianteisoheptadecanoylglycerol | cytosol | - | - | -
anteisoheptadecanoyl-UDP-glucosyltransferase (diglucosyl) | UDP-glucose + Monoglucosyl-1,2 dianteisoheptadecanoylglycerol -> UDP + Diglucosyl-1,2 dianteisoheptadecanoylglycerol | cytosol | - | - | -
anteisoheptadecanoyl-lipoteichoic acid synthesis (n=24), linked, unsubstituted | 24 CDPglycerol + Diglucosyl-1,2 dianteisoheptadecanoylglycerol -> 24 CMP + 24 H+ + Anteisoheptadecanoyllipoteichoic acid (n=24), linked, unsubstituted | cytosol | 2.7.8.12 | - | -
anteisoheptadecanoyl-lipoteichoic acid synthesis (n=24), unlinked, D-alanine substituted | 24 ATP + 24 D-Alanine + Anteisoheptadecanoyllipoteichoic acid (n=24), linked, unsubstituted -> 24 PPi + 24 AMP + 48 H+ + Anteisoheptadecanoyllipoteichoic acid (n=24), linked, D-alanine substituted | cytosol | - | 1606__SBML_DOT4SBML_DOT__peg_._206 | -
anteisoheptadecanoyl-lipoteichoic acid synthesis (n=24), linked, glucose substituted | 24 UDP-glucose + Anteisoheptadecanoyllipoteichoic acid (n=24), linked, unsubstituted -> 24 UDP + Anteisoheptadecanoyllipoteichoic acid (n=24), linked, glucose substituted | cytosol | 2.4.1.52 | - | -
anteisoheptadecanoyl-lipoteichoic acid synthesis (n=24), linked, N-acetylglucosamine substituted | 24 UDP-N-acetylglucosamine + Anteisoheptadecanoyllipoteichoic acid (n=24), linked, unsubstituted -> 24 UDP + Anteisoheptadecanoyllipoteichoic acid (n=24), linked, N-acetyl-D-glucosamine | cytosol | 2.7.8.- | - | -
12-methyl-tetra-decanoyl-ACP:[acyl-carrier-protein] transferase | CoA + 2 H+ + 12-methyl-tetra-decanoyl-ACP <-> fa4coa + ACP | cytosol | 2.3.1.0 | 1606__SBML_DOT4SBML_DOT__peg_._463 | -
12-methyl-tridecanoyl-ACP:[acyl-carrier-protein] transferase | CoA + 2 H+ + 12-methyl-tridecanoyl-ACP <-> fa1coa + ACP | cytosol | 2.3.1.0 | 1606__SBML_DOT4SBML_DOT__peg_._463 | -
15-methyl-hexa-decanoyl-ACP:[acyl-carrier-protein] transferase | CoA + 2 H+ + 15-methyl-hexa-decanoyl-ACP <-> fa11coa + ACP | cytosol | 2.3.1.0 | 1606__SBML_DOT4SBML_DOT__peg_._463 | -
14-methyl-pentadecanoyl-ACP:[acyl-carrier-protein] transferase | CoA + 2 H+ + 14-methyl-pentadecanoyl-ACP <-> fa6coa + ACP | cytosol | 2.3.1.0 | 1606__SBML_DOT4SBML_DOT__peg_._463 | -
3-methylbutanoyl-CoA:[acyl-carrier-protein] transferase | Isovaleryl-CoA + ACP <-> CoA + H+ + isovaleryl-ACP | cytosol | 2.3.1.0 | 1606__SBML_DOT4SBML_DOT__peg_._463 | -
3-methylbutanoyl-ACP:malonyl-[acyl-carrier-protein] C-acyltransferase (decarboxylating) | Malonyl-acyl-carrierprotein- + isovaleryl-ACP -> CO2 + ACP + 5-methyl-3-oxo-hexanoyl-ACP | cytosol | 2.3.1.0 | (1606__SBML_DOT4SBML_DOT__peg_._331 or 1606__SBML_DOT4SBML_DOT__peg_._465) and 1606__SBML_DOT4SBML_DOT__peg_._461 | -
5-methyl-3-oxo-hexanoyl-ACP:NADP+ oxidoreductase | NADPH + H+ + 5-methyl-3-oxo-hexanoyl-ACP -> NADP + 5-methyl-3-hydroxy-hexanoyl-ACP | cytosol | 1.1.1.0 | - | -
5-methyl-3-hydroxy-hexanoyl-ACP hydro-lyase | 5-methyl-3-hydroxy-hexanoyl-ACP -> H2O + 5-methyl-trans-hex-2-enoyl-ACP | cytosol | 4.2.1.0 | - | -
5-methyl-trans-hex-2-enoyl-ACP:NAD+ oxidoreductase (A-specific) | NADH + H+ + 5-methyl-trans-hex-2-enoyl-ACP -> NAD + 5-methyl-hexanoyl-ACP | cytosol | 1.3.1.0 | 1606__SBML_DOT4SBML_DOT__peg_._455 | -
5-methyl-hexanoyl-ACP:malonyl-[acyl-carrier-protein] C-acyltransferase (decarboxylating) | Malonyl-acyl-carrierprotein- + 5-methyl-hexanoyl-ACP -> CO2 + ACP + 7-methyl-3-oxo-octanoyl-ACP | cytosol | 2.3.1.0 | (1606__SBML_DOT4SBML_DOT__peg_._331 or 1606__SBML_DOT4SBML_DOT__peg_._465) and 1606__SBML_DOT4SBML_DOT__peg_._461 | -
7-methyl-3-oxo-octanoyl-ACP:NADP+ oxidoreductase | NADPH + H+ + 7-methyl-3-oxo-octanoyl-ACP -> NADP + 7-methyl-3-hydroxy-octanoyl-ACP | cytosol | 1.1.1.0 | - | -
7-methyl-3-hydroxy-octanoyl-ACP hydro-lyase | 7-methyl-3-hydroxy-octanoyl-ACP -> H2O + 7-methyl-trans-oct-2-enoyl-ACP | cytosol | 4.2.1.0 | - | -
7-methyl-trans-oct-2-enoyl-ACP:NAD+ oxidoreductase (A-specific) | NADH + H+ + 7-methyl-trans-oct-2-enoyl-ACP -> NAD + 7-methyl-octanoyl-ACP | cytosol | 1.3.1.0 | 1606__SBML_DOT4SBML_DOT__peg_._455 | -
7-methyl-octanoyl-ACP:malonyl-[acyl-carrier-protein] C-acyltransferase (decarboxylating) | Malonyl-acyl-carrierprotein- + 7-methyl-octanoyl-ACP -> CO2 + ACP + 9-methyl-3-oxo-decanoyl-ACP | cytosol | 2.3.1.0 | (1606__SBML_DOT4SBML_DOT__peg_._331 or 1606__SBML_DOT4SBML_DOT__peg_._465) and 1606__SBML_DOT4SBML_DOT__peg_._461 | -
9-methyl-3-oxo-decanoyl-ACP:NADP+ oxidoreductase | NADPH + H+ + 9-methyl-3-oxo-decanoyl-ACP -> NADP + 9-methyl-3-hydroxy-decanoyl-ACP | cytosol | 1.1.1.0 | - | -
9-methyl-3-hydroxy-decanoyl-ACP hydro-lyase | 9-methyl-3-hydroxy-decanoyl-ACP -> H2O + 9-methyl-trans-dec-2-enoyl-ACP | cytosol | 4.2.1.0 | - | -
9-methyl-trans-dec-2-enoyl-ACP:NAD+ oxidoreductase (A-specific) | NADH + H+ + 9-methyl-trans-dec-2-enoyl-ACP -> NAD + 9-methyl-decanoyl-ACP | cytosol | 1.3.1.0 | 1606__SBML_DOT4SBML_DOT__peg_._455 | -
9-methyl-decanoyl-ACP:malonyl-[acyl-carrier-protein] C-acyltransferase (decarboxylating) | Malonyl-acyl-carrierprotein- + 9-methyl-decanoyl-ACP -> CO2 + ACP + 11-methyl-3-oxo-dodecanoyl-ACP | cytosol | 2.3.1.0 | (1606__SBML_DOT4SBML_DOT__peg_._331 or 1606__SBML_DOT4SBML_DOT__peg_._465) and 1606__SBML_DOT4SBML_DOT__peg_._461 | -
11-methyl-3-oxo-dodecanoyl-ACP:NADP+ oxidoreductase | NADPH + H+ + 11-methyl-3-oxo-dodecanoyl-ACP -> NADP + 11-methyl-3-hydroxy-dodecanoyl-ACP | cytosol | 1.1.1.0 | - | -
11-methyl-3-hydroxy-dodecanoyl-ACP hydro-lyase | 11-methyl-3-hydroxy-dodecanoyl-ACP -> H2O + 11-methyl-trans-dodec-2-enoyl-ACP | cytosol | 4.2.1.0 | - | -
11-methyl-trans-dodec-2-enoyl-ACP:NAD+ oxidoreductase (A-specific) | NADH + H+ + 11-methyl-trans-dodec-2-enoyl-ACP -> NAD + 11-methyl-dodecanoyl-ACP | cytosol | 1.3.1.0 | 1606__SBML_DOT4SBML_DOT__peg_._455 | -
11-methyl-dodecanoyl-ACP:malonyl-[acyl-carrier-protein] C-acyltransferase (decarboxylating) | Malonyl-acyl-carrierprotein- + 11-methyl-dodecanoyl-ACP -> CO2 + ACP + 13-methyl-3-oxo-tetra-decanoyl-ACP | cytosol | 2.3.1.0 | (1606__SBML_DOT4SBML_DOT__peg_._331 or 1606__SBML_DOT4SBML_DOT__peg_._465) and 1606__SBML_DOT4SBML_DOT__peg_._461 | -
13-methyl-3-oxo-tetra-decanoyl-ACP:NADP+ oxidoreductase | NADPH + H+ + 13-methyl-3-oxo-tetra-decanoyl-ACP -> NADP + 13-methyl-3-hydroxy-tetra-decanoyl-ACP | cytosol | 1.1.1.0 | - | -
13-methyl-3-hydroxy-tetra-decanoyl-ACP hydro-lyase | 13-methyl-3-hydroxy-tetra-decanoyl-ACP -> H2O + 13-methyl-trans-tetra-dec-2-enoyl-ACP | cytosol | 4.2.1.0 | - | -
13-methyl-trans-tetra-dec-2-enoyl-ACP:NAD+ oxidoreductase (A-specific) | NADH + H+ + 13-methyl-trans-tetra-dec-2-enoyl-ACP -> NAD + 13-methyl-tetra-decanoyl-ACP | cytosol | 1.3.1.0 | 1606__SBML_DOT4SBML_DOT__peg_._455 | -
13-methyl-tetra-decanoyl-ACP:malonyl-[acyl-carrier-protein] C-acyltransferase (decarboxylating) | Malonyl-acyl-carrierprotein- + 13-methyl-tetra-decanoyl-ACP -> CO2 + ACP + 15-methyl-3-oxo-hexa-decanoyl-ACP | cytosol | 2.3.1.0 | (1606__SBML_DOT4SBML_DOT__peg_._331 or 1606__SBML_DOT4SBML_DOT__peg_._465) and 1606__SBML_DOT4SBML_DOT__peg_._461 | -
15-methyl-3-oxo-hexa-decanoyl-ACP:NADP+ oxidoreductase | NADPH + H+ + 15-methyl-3-oxo-hexa-decanoyl-ACP -> NADP + 15-methyl-3-hydroxy-hexa-decanoyl-ACP | cytosol | 1.1.1.0 | - | -
15-methyl-3-hydroxy-hexa-decanoyl-ACP hydro-lyase | 15-methyl-3-hydroxy-hexa-decanoyl-ACP -> H2O + 15-methyl-trans-hexa-dec-2-enoyl-ACP | cytosol | 4.2.1.0 | - | -
15-methyl-trans-hexa-dec-2-enoyl-ACP:NAD+ oxidoreductase (A-specific) | NADH + H+ + 15-methyl-trans-hexa-dec-2-enoyl-ACP -> NAD + 15-methyl-hexa-decanoyl-ACP | cytosol | 1.3.1.0 | 1606__SBML_DOT4SBML_DOT__peg_._455 | -